One subsystem of AGORA2 Porphyromonadaceae nov ERR2221374, a genome-scale metabolic model of Porphyromonadaceae nov ERR2221374, version 2.01: 11 reactions and 8 genes.
Reactions are grouped by the subsystem they have in other AGORA2 strains.

reaction | equation | compartment | EC | gene rule | PMID
3-methyl-2-oxobutanoate hydroxymethyltransferase | 3-methyl-2-oxobutanoate + Water + 5,10-Methylenetetrahydrofolate -> 2-Dehydropantoate + 5,6,7,8-Tetrahydrofolate | cytoplasm | 2.1.2.11 | ERR2221374.contigs.RAST.CDS.191 | -
2 dehydropantoate 2 reductase | 2-Dehydropantoate + proton + Nicotinamide adenine dinucleotide phosphate - reduced <-> Nicotinamide adenine dinucleotide phosphate + (R)-Pantoate | cytoplasm | 1.1.1.169 | ERR2221374.contigs.RAST.CDS.3661 | -
pantothenate synthase | beta-alanine + ATP + (R)-Pantoate -> AMP + proton + (R)-Pantothenate + Diphosphate | cytoplasm | 6.3.2.1 | ERR2221374.contigs.RAST.CDS.1707 | -
Pantothenate Kinase | ATP + (R)-Pantothenate -> D-4-Phosphopantothenate + ADP + proton | cytoplasm | 2.7.1.33 | ERR2221374.contigs.RAST.CDS.572 | -
Phosphopantothenate-Cysteine Ligase | D-4-Phosphopantothenate + ATP + L-cysteine -> N-((R)-4-Phosphopantothenoyl)-L-cysteine + AMP + proton + Diphosphate | cytoplasm | 6.3.2.-, 6.3.2.5 | ERR2221374.contigs.RAST.CDS.1005 | -
Phosphopantothenoylcysteine Decarboxylase | N-((R)-4-Phosphopantothenoyl)-L-cysteine + proton -> Carbon dioxide + Pantetheine 4-phosphate | cytoplasm | 4.1.1.36 | ERR2221374.contigs.RAST.CDS.1005 and ERR2221374.contigs.RAST.CDS.1005 | -
Phosphopantetheine Adenylyltransferase (Ec 2.7.7.3) | ATP + proton + Pantetheine 4-phosphate -> Dephospho-CoA + Diphosphate | cytoplasm | - | ERR2221374.contigs.RAST.CDS.3108 | -
Dephospho Coenzyme A Kinase | ATP + Dephospho-CoA -> ADP + Coenzyme A + proton | cytoplasm | 2.7.1.24 | ERR2221374.contigs.RAST.CDS.3815 | -
(R)-4-Phosphopantothenate:L-Cysteine Ligase Ec:6.3.2.5 | D-4-Phosphopantothenate + CTP + L-cysteine -> N-((R)-4-Phosphopantothenoyl)-L-cysteine + CMP + proton + Diphosphate | cytoplasm | 6.3.2.5 | ERR2221374.contigs.RAST.CDS.1005 | -
acyl-carrier protein synthase | apoprotein + Coenzyme A -> acyl carrier protein + proton + adenosine 3,5-bismonophosphate(4-) | cytoplasm | 2.7.8.7 | - | -
[acyl-carrier-protein] phosphodiesterase | acyl carrier protein + Water -> apoprotein + proton + Pantetheine 4-phosphate | cytoplasm | 3.1.4.14 | ERR2221374.contigs.RAST.CDS.3112 | -

Genes: ERR2221374.contigs.RAST.CDS.3112, ERR2221374.contigs.RAST.CDS.3815, ERR2221374.contigs.RAST.CDS.3661, ERR2221374.contigs.RAST.CDS.191, ERR2221374.contigs.RAST.CDS.1707, ERR2221374.contigs.RAST.CDS.572, ERR2221374.contigs.RAST.CDS.1005, ERR2221374.contigs.RAST.CDS.3108

Subsystem: CoA synthesis